Porphyrin and chlorophyll metabolism in Streptomyces coelicolor A3(2)
Subsystem of scoGEM, a genome-scale metabolic model of Streptomyces coelicolor A3(2). It holds 14 reactions and 19 genes.
The model file names no subsystems; reactions are grouped by the subsystem or pathway that their identifiers have in BiGG, VMH, KEGG or MetaCyc, so a group may be only a fragment of its pathway.

1. 3,8-divinyl-protochlorophyllide oxidoreductase (38DPCLOR), EC 1.3.1.33
   3,8-divinylprotochlorophyllidea + H+ + NADPH → 3,8-divinylchlorophyllidea + NADP+  (cytoplasm)
   Genes: SCO0235 or SCO0240 or SCO2491 or SCO7693

2. cobalt-precorrin 3 dehydrogenase (COBP3DH)
   Cobalt-factor III ⇌ cobalt-precorrin 3 + H+  (cytoplasm)

3. cob(I)yrinic acid a,c-diamide adenosyltransferase (CYRDAAT), EC 2.5.1.17
   ATP + Cob(I)yrinate a,c diamide + H+ → Adenosyl cobyrinate diamide + Inorganic triphosphate  (cytoplasm)
   Genes: cobO [SCO1851] or SCO5381

4. ferroxidase (FERO), EC 1.16.3.1
   4 Fe2+ + 4 H+ + O2 → 4 Fe3+ + 2 H2O  (cytoplasm)
   Genes: SCE36.06 [SCO3439] and SCE36.07 [SCO3440]

5. magnesium chelatase (MPML), EC 6.6.1.1
   ATP + H2O + magnesium + Protoporphyrin → ADP + 3 H+ + Mg-protoporphyrin + Phosphate  (cytoplasm)
   Genes: SCO1850 or SCO5277

6. precorrin-2 C20-methyltransferase (PC20M), EC 2.1.1.130
   S-Adenosyl-L-methionine + dihydrosirohydrochlorin → S-Adenosyl-L-homocysteine + H+ + Precorrin 3A  (cytoplasm)
   Genes: cobI [SCO1853]

7. precorrin-3B synthase (PC3BS)
   2 H+ + NADH + O2 + Precorrin 3A → H2O + NAD+ + Precorrin 3B  (cytoplasm)

8. precorrin-3B C17-methyltransferase (PC17M), EC 2.1.1.131
   S-Adenosyl-L-methionine + Precorrin 3B → S-Adenosyl-L-homocysteine + 3 H+ + Precorrin 4  (cytoplasm)
   Genes: SCI39.04 [SCO1857]

9. precorrin-4 C11-methyltransferase (PC11M), EC 2.1.1.133
   S-Adenosyl-L-methionine + Precorrin 4 → S-Adenosyl-L-homocysteine + H+ + Precorrin 5  (cytoplasm)
   Genes: SCI39.02 [SCO1855]

10. precorrin-6A reductase (PC6AR), EC 1.3.1.54
   H+ + NADPH + Precorrin 6A → NADP+ + Precorrin 6B  (cytoplasm)
   Genes: SCO3283

11. precorrin-6Y C5,15-methyltransferase (decarboxylating) (PC6YM), EC 2.1.1.132
   2 S-Adenosyl-L-methionine + Precorrin 6B → 2 S-Adenosyl-L-homocysteine + CO2 + 2 H+ + Precorrin 8  (cytoplasm)
   Genes: SCL11.11c [SCO1555] or SCI39.03 [SCO1856]

12. protochlorophyllide oxidoreductase (POR_1), EC 1.3.1.33
   chlorophyllidea + NADP+ ⇌ H+ + NADPH + protochlorophyllidea  (cytoplasm)
   Genes: SCO0235 or SCO0240 or SCO2491 or SCO7693

13. uroporphyrinogen-III synthase (UPP1S), EC 4.2.1.75
   Hydroxymethylbilane → H2O + Uroporphyrinogen I  (cytoplasm)
   Genes: SCE59.17c [SCO2958] or SCE68.15c [SCO3317]

14. Uroporphyrinogen decarboxylase (UPPDC2), EC 4.1.1.37
   4 H+ + Uroporphyrinogen I → 4 CO2 + Coproporphyrinogen I  (cytoplasm)
   Genes: hemE [SCO6031]

Genes: SCO0235, SCO0240, SCO2491, SCO7693, cobO, SCO5381, SCE36.06, SCE36.07, SCO1850, SCO5277, SCI39.02, SCI39.04, cobI, SCO3283, SCL11.11c, SCI39.03, SCE59.17c, SCE68.15c, hemE